AGORA2 Blautia nov ERR2221269: Methionine and cysteine metabolism
Organism: Blautia nov ERR2221269
18 reactions and 16 genes.

1. Adenosylhomocysteinase (AHC), EC 3.3.1.1
   S-Adenosyl-L-homocysteine + H2O ⇌ Adenosine + L-homocysteine  (cytosol)
   Genes: ERR2221269.contigs.RAST.CDS.1503
   MetaNetX MNXR578

2. O-Acetyl-L-homoserine acetate-lyase (AHSERL3), EC 2.5.1.49
   O-Acetyl-L-homoserine + Reduced thioredoxin + thiosulfate(2-) ⇌ Acetate + H+ + L-homocysteine + Sulfite + Oxidized thioredoxin  (cytosol)
   Genes: ERR2221269.contigs.RAST.CDS.3089 or ERR2221269.contigs.RAST.CDS.3137
   MetaNetX MNXR93985

3. cysteine synthase (Thiosulfate) (CYSS3r), EC 2.5.1.47
   O-Acetyl-L-serine + Reduced thioredoxin + thiosulfate(2-) ⇌ Acetate + L-cysteine + H+ + Sulfite + Oxidized thioredoxin  (cytosol)
   Genes: ERR2221269.contigs.RAST.CDS.2754
   MetaNetX MNXR82091

4. Cysteine Desulfhydrase (CYSDS), EC 4.4.1.1
   L-cysteine + H2O → Hydrogen sulfide + Ammonium + Pyruvate  (cytosol)
   Genes: ERR2221269.contigs.RAST.CDS.3657
   MetaNetX MNXR82085

5. O-acetylhomoserine (thiol)-lyase (AHSERL2), EC 2.5.1.49
   O-Acetyl-L-homoserine + Hydrogen sulfide → Acetate + H+ + L-homocysteine  (cytosol)
   Genes: ERR2221269.contigs.RAST.CDS.3089 or ERR2221269.contigs.RAST.CDS.3137
   MetaNetX MNXR30666

6. 5-MethyltetrahydrofolateL-homocysteine S-methyltransferase (METSr), EC 2.1.1.13
   5-Methyltetrahydrofolate + L-homocysteine ⇌ H+ + L-methionine + 5,6,7,8-Tetrahydrofolate  (cytosol)
   Genes: ERR2221269.contigs.RAST.CDS.1175 or ERR2221269.contigs.RAST.CDS.4068
   MetaNetX MNXR3495

7. Methionine Adenosyltransferase (METAT), EC 2.5.1.6
   ATP + H2O + L-methionine → S-Adenosyl-L-methionine + phosphate + Diphosphate  (cytosol)
   Genes: ERR2221269.contigs.RAST.CDS.1060
   Rhea 21083; KEGG R00177; MetaNetX MNXR101407

8. cysteine synthase (CYSS), EC 2.5.1.47
   O-Acetyl-L-serine + Hydrogen sulfide → Acetate + L-cysteine + H+  (cytosol)
   Genes: ERR2221269.contigs.RAST.CDS.2754
   MetaNetX MNXR30965

9. O-Acetyl-L-homoserine succinate-lyase (adding cysteine) (METB1), EC 2.5.1.48
   O-Acetyl-L-homoserine + L-cysteine → Acetate + L-cystathionine + H+  (cytosol)
   Genes: ERR2221269.contigs.RAST.CDS.3656
   MetaNetX MNXR79604

10. cystathionine b-lyase (CYSTL), EC 4.4.1.8
   L-cystathionine + H2O → L-homocysteine + Ammonium + Pyruvate  (cytosol)
   Genes: ERR2221269.contigs.RAST.CDS.3657
   MetaNetX MNXR93712

11. O-succinylhomoserine lyase reversible (SHSL1r), EC 4.2.99.9
   L-cysteine + O-Succinyl-L-homoserine ⇌ L-cystathionine + H+ + Succinate  (cytosol)
   Genes: ERR2221269.contigs.RAST.CDS.3656
   MetaNetX MNXR15065

12. O-succinylhomoserine lyase (H2S), irreversible (SHSL2), EC 4.2.99.9
   Hydrogen sulfide + O-Succinyl-L-homoserine → H+ + L-homocysteine + Succinate  (cytosol)
   Genes: ERR2221269.contigs.RAST.CDS.3089 or ERR2221269.contigs.RAST.CDS.3137
   MetaNetX MNXR32404

13. S-adenosylhomocysteine nucleosidase reversible (AHCYSNS_r), EC 3.2.2.9
   S-Adenosyl-L-homocysteine + H2O ⇌ Adenine + S-Ribosyl-L-homocysteine  (cytosol)
   Genes: ERR2221269.contigs.RAST.CDS.3738 and ERR2221269.contigs.RAST.CDS.3738
   MetaNetX MNXR579

14. S-ribosylhomocysteine cleavage enzyme (RHCCE), EC 4.4.1.21
   S-Ribosyl-L-homocysteine → 4,5-dihydroxy-2,3-pentanedione + L-homocysteine  (cytosol)
   Genes: ERR2221269.contigs.RAST.CDS.795
   MetaNetX MNXR4623

15. homoserine O-succinyltransferase (HSST), EC 2.3.1.46
   L-homoserine + Succinyl-CoA → CoA + O-Succinyl-L-homoserine  (cytosol)
   Genes: ERR2221269.contigs.RAST.CDS.570
   MetaNetX MNXR3051

16. O-succinylhomoserine lyase (elimination) (SHSL4)
   H2O + O-Succinyl-L-homoserine → 2-Oxobutanoate + H+ + Ammonium + Succinate  (cytosol)
   Genes: ERR2221269.contigs.RAST.CDS.3656

17. Serine acetyltransferase (EC 2.3.1.30) (SERATi)
   Acetyl-CoA + L-serine → O-Acetyl-L-serine + CoA  (cytosol)
   Genes: ERR2221269.contigs.RAST.CDS.1539 or ERR2221269.contigs.RAST.CDS.3236
   MetaNetX MNXR4808

18. L-Serine Ammonia-Lyase Ec:4.3.1.17 (r0060)
   L-serine → Ammonium + Pyruvate  (cytosol)
   Genes: ERR2221269.contigs.RAST.CDS.2358 and ERR2221269.contigs.RAST.CDS.2359
   MetaNetX MNXR84190

Genes: ERR2221269.contigs.RAST.CDS.1503, ERR2221269.contigs.RAST.CDS.3738, ERR2221269.contigs.RAST.CDS.3089, ERR2221269.contigs.RAST.CDS.3137, ERR2221269.contigs.RAST.CDS.3657, ERR2221269.contigs.RAST.CDS.2754, ERR2221269.contigs.RAST.CDS.570, ERR2221269.contigs.RAST.CDS.1060, ERR2221269.contigs.RAST.CDS.3656, ERR2221269.contigs.RAST.CDS.1175, ERR2221269.contigs.RAST.CDS.4068, ERR2221269.contigs.RAST.CDS.795, ERR2221269.contigs.RAST.CDS.1539, ERR2221269.contigs.RAST.CDS.3236, ERR2221269.contigs.RAST.CDS.2358, ERR2221269.contigs.RAST.CDS.2359